AGORA2 Pseudomonas aeruginosa MRW44 1: Nucleotide salvage pathway
Organism: Pseudomonas aeruginosa MRW44 1
5 reactions and 9 genes.
Reactions are grouped by the subsystem they have in other AGORA2 strains.

- Adenine + 5-Phospho-alpha-D-ribose 1-diphosphate => AMP + Diphosphate in the cytoplasm. Adenine Phosphoribosyltransferase (EC 2.4.2.7, 2.4.2.8), encoded by A542_RS0111245 or WP_003087259.1.
- Guanine + 5-Phospho-alpha-D-ribose 1-diphosphate => GMP + Diphosphate in the cytoplasm. Guanine Phosphoribosyltransferase (EC 2.4.2.22, 2.4.2.7, 2.4.2.8), encoded by A542_RS0126960 or WP_003099341.1.
- Hypoxanthine + 5-Phospho-alpha-D-ribose 1-diphosphate => IMP + Diphosphate in the cytoplasm. Hypoxanthine Phosphoribosyltransferase (Hypoxanthine) (EC 2.4.2.8), encoded by A542_RS0126960 or WP_003099341.1.
- H+ + Uracil 5-carboxylate <=> CO2 + uracil in the cytoplasm. Uracil-5-carboxylate carboxy-lyase, encoded by WP_003099962.1 or A542_RS0100550.
- 5-Phospho-alpha-D-ribose 1-diphosphate + uracil => Diphosphate + UMP in the cytoplasm. uracil phosphoribosyltransferase (EC 2.4.2.9), encoded by A542_RS0123135 and (WP_003094968.1 or A542_RS0123135 or A542_RS0126965).

Genes: A542_RS0111245, WP_003087259.1, A542_RS0126960, WP_003099341.1, WP_003099962.1, A542_RS0100550, A542_RS0123135, WP_003094968.1, A542_RS0126965